Path2Models BMID000000141864: Biosynthesis of ansamycins
Organism: Maricaulis maris (strain MCS10)
1 reaction and 1 gene.
The model assigns no subsystems; reactions are grouped by the KEGG pathway of their KEGG reaction, so a group may be only a fragment of its pathway. Arrows are two-way because the pipeline did not curate directions.

1. sedoheptulose-7-phosphate:D-glyceraldehyde-3-phosphate glycolaldehydetransferase (MNXR60191_i), EC 2.2.1.-, 2.2.1.1
   sedoheptulose 7-phosphate(2-) + 1-deoxy-1-imino-D-erythrose 4-phosphate ⇌ 3-amino-3-deoxy-D-fructose 6-phosphate + D-ribose 5-phosphate  (intracellular)
   Genes: Mmar10_2430